One subsystem of AGORA2 Bacillus cereus HuA2 4, a genome-scale metabolic model of Bacillus cereus HuA2 4, version 2.01: 8 reactions and 9 genes.

reaction | equation | compartment | EC | gene rule | PMID
5-aminosalicylic acid acetylation | 5-Aminosalicylic Acid (Mesalamine) + Acetyl-CoA → N-Acetyl-5-Aminosalicylic Acid + Coenzyme A | cytosol | - | 1053203.3.2497_48.peg or 1053203.3.3281_48.peg | -
Glycerone Phosphate Phosphohydrolase (Fostamatinib) | O2 [extracellular space] + R788 (Fostamatinib) [extracellular space] → Carbon dioxide [extracellular space] + proton [cytosol] + hydrogenphosphate [cytosol] + R406 [extracellular space] | several | - | 1053203.3.3131.peg or 1053203.3.4207.peg | -
Chloramphenicol Microbiota nitroreduction | Chloramphenicol + proton + Nicotinamide adenine dinucleotide phosphate - reduced ⇌ Water + Nicotinamide adenine dinucleotide phosphate + Nitrosochloramphenicol | cytosol | - | 1053203.3.2918.peg or 1053203.3.3132.peg | -
Clonazepam Microbiota nitroreduction | Clonazepam + 3 proton + 3 Nicotinamide adenine dinucleotide phosphate - reduced ⇌ 7-Aminoclonazepam + 2 Water + 3 Nicotinamide adenine dinucleotide phosphate | cytosol | - | 1053203.3.2918.peg or 1053203.3.3132.peg | -
Cytidine Deaminase (Gemcitabine) | Gemcitabine + Water + proton → 2,2-Difluorodeoxyuridine + Ammonium | cytosol | - | 1053203.3.1729.peg or 1053203.3.4165.peg | -
Cytosine Deaminase (5-Fluorocytosine) | 5-Fluorocytosine + Water + proton → 5-Fluorouracil + Ammonium | cytosol | - | 1053203.3.4349.peg | -
5-aminosalicylic acid acetylation | Acetyl-CoA + Isoniazid ⇌ N-Acetylisoniazid + Coenzyme A | cytosol | - | 1053203.3.2497_48.peg or 1053203.3.3281_48.peg | -
Nitrazepam Microbiota nitroreduction | 3 proton + 3 Nicotinamide adenine dinucleotide phosphate - reduced + Nitrazepam, Benzalin, Neozepam ⇌ 7-Amino Nitrozepam + 2 Water + 3 Nicotinamide adenine dinucleotide phosphate | cytosol | - | 1053203.3.2918.peg or 1053203.3.3132.peg | -

Subsystem: Drug metabolism